guanosine ribonucleotides de novo biosynthesis in Bacteroides xylanisolvens
Subsystem of Generated by homology with MetaCyc database (JunGeng/Microbiota-D3), a genome-scale metabolic model of Bacteroides xylanisolvens. It holds 4 reactions and 6 genes.

reaction | equation | compartment | EC | gene rule | PMID
IMP dehydrogenase;inosine-5'-monophosphate dehydrogenase;inosine 5'-monophosphate dehydrogenase | IMP + NAD+ + H2O ⇌ NADH + H+ + XMP | system | 1.1.1.205 | guaB [WP_008020388.1] | -
GMP synthase;xanthosine-5'-phosphate:L-glutamine amido-ligase (AMP-forming) | ATP + L-glutamine + H2O + XMP → AMP + L-glutamate + GMP + diphosphate + 2 H+ | system | 6.3.5.2 | WP_004316174.1 or WP_141408453.1 | -
GMP kinase;guanylate kinase | ATP + GMP ⇌ ADP + GDP | system | 2.7.4.8 | gmk [WP_008641270.1] | -
GDP kinase | ATP + GDP → ADP + GTP | system | 2.7.4.6 | INE92_RS00245 [WP_004301902.1] or WP_004305483.1 | -